One subsystem of KBase model GCF_001051995.2, a genome-scale metabolic model of Thauera humireducens: 15 reactions and 34 genes.
The model file names no subsystems; reactions are grouped by the subsystem or pathway that their identifiers have in BiGG, VMH, KEGG or MetaCyc, so a group may be only a fragment of its pathway.

1. Propanoyl-CoA:carbon-dioxide ligase (ADP-forming), EC 6.4.1.3
   ATP + Propionyl-CoA + H2CO3 → ADP + Phosphate + H+ + D-methylmalonyl-CoA  (cytosol)
   Genes: AC731_RS11850 or AC731_RS11855
   KEGG R01859

2. Methylmalonyl-CoA epimerase, EC 5.1.99.1
   L-methylmalonyl-CoA ⇌ D-methylmalonyl-CoA  (cytosol)
   Genes: AC731_RS11805
   KEGG R02765

3. (2S,3S)-3-hydroxy-2-methylbutanoyl-CoA:NAD+ oxidoreductase, EC 1.1.1.178, 1.1.1.35
   NAD + 2-methyl-3-hydroxy-butyryl-CoA ⇌ NADH + H+ + 2-Methylacetoacetyl-CoA  (cytosol)
   Genes: AC731_RS17850 and AC731_RS08120 and AC731_RS17405 and AC731_RS17420
   KEGG R04203

4. acetyl-CoA:propanoyl-CoA 2-C-acetyltransferase, EC 2.3.1.16, 2.3.1.9
   Acetyl-CoA + Propionyl-CoA ⇌ CoA + 2-Methylacetoacetyl-CoA  (cytosol)
   Genes: AC731_RS08115 and AC731_RS08475 and AC731_RS17425 and AC731_RS08310 and AC731_RS03960 and AC731_RS17400 and AC731_RS16765 and AC731_RS17845
   KEGG R00927

5. (S)-3-Hydroxy-3-methylglutaryl-CoA hydro-lyase (trans-3-methylglutaconyl-CoA-forming), EC 4.2.1.18
   HMG-CoA ⇌ H2O + 3-Methylglutaconyl-CoA  (cytosol)
   Genes: AC731_RS17120
   KEGG R02085

6. 3-Methylcrotonoyl-CoA:carbon-dioxide ligase (ADP-forming), EC 6.4.1.4
   ATP + H2CO3 + Dimethylacryloyl-CoA ⇌ ADP + Phosphate + H+ + 3-Methylglutaconyl-CoA  (cytosol)
   Genes: AC731_RS17125 or (AC731_RS08530 and AC731_RS17115)
   KEGG R04138

7. L-Isoleucine:2-oxoglutarate aminotransferase, EC 2.6.1.42
   2-Oxoglutarate + L-Isoleucine ⇌ L-Glutamate + 3MOP  (cytosol)
   Genes: AC731_RS19215
   KEGG R02199

8. L-Valine:2-oxoglutarate aminotransferase, EC 2.6.1.42, 2.6.1.6
   2-Oxoglutarate + L-Valine ⇌ L-Glutamate + 3-Methyl-2-oxobutanoate  (cytosol)
   Genes: AC731_RS19215
   KEGG R01214

9. L-Leucine:2-oxoglutarate aminotransferase, EC 2.6.1.42, 2.6.1.6, 2.6.1.67
   2-Oxoglutarate + L-Leucine ⇌ L-Glutamate + 4MOP  (cytosol)
   Genes: AC731_RS19215
   KEGG R01090

10. L-leucine:NAD+ oxidoreductase(deaminating), EC 1.4.1.9
   H2O + NAD + L-Leucine ⇌ NADH + NH3 + H+ + 4MOP  (cytosol)
   Genes: AC731_RS18235
   KEGG R01088

11. L-Valine:NAD+ oxidoreductase(deaminating), EC 1.4.1.-, 1.4.1.23, 1.4.1.9
   H2O + NAD + L-Valine ⇌ NADH + NH3 + H+ + 3-Methyl-2-oxobutanoate  (cytosol)
   Genes: AC731_RS18235
   KEGG R01434

12. (S)-3-Hydroxyisobutyryl-CoA hydro-lyase, EC 4.2.1.17
   H2O + Methacrylyl-CoA ⇌ (S)-3-Hydroxyisobutyryl-CoA  (cytosol)
   Genes: AC731_RS14145 and AC731_RS04580 and AC731_RS17460 and AC731_RS08210 and AC731_RS11890 and AC731_RS17835 and AC731_RS14135 and AC731_RS17420 and AC731_RS08490 and AC731_RS08500 and AC731_RS17405
   KEGG R04224

13. (2S,3S)-3-Hydroxy-2-methylbutanoyl-CoA hydro-liase, EC 4.2.1.17
   2-methyl-3-hydroxy-butyryl-CoA ⇌ H2O + Tiglyl-CoA  (cytosol)
   Genes: (AC731_RS04580 and AC731_RS14145 and AC731_RS08210 and AC731_RS17460 and AC731_RS14135 and AC731_RS11890 and AC731_RS17835 and AC731_RS17420 and AC731_RS08490 and AC731_RS08500 and AC731_RS17405) or AC731_RS08120
   KEGG R04204

14. 3-Methylbutanoyl-CoA:(acceptor) 2,3-oxidoreductase, EC 1.3.8.4, 1.3.99.10, 1.3.99.3
   FADH2 + Dimethylacryloyl-CoA → FAD + H+ + Isovaleryl-CoA  (cytosol)
   Genes: AC731_RS16770 and AC731_RS17095
   KEGG R04095

15. (R)-Methylmalonyl-CoA CoA-carbonylmutase, EC 5.4.99.2
   L-methylmalonyl-CoA ⇌ Succinyl-CoA  (cytosol)
   Genes: AC731_RS11785 and AC731_RS11865
   KEGG R00833

Genes: AC731_RS11850, AC731_RS11855, AC731_RS17850, AC731_RS08120, AC731_RS17405, AC731_RS17420, AC731_RS17120, AC731_RS19215, AC731_RS18235, AC731_RS14145, AC731_RS04580, AC731_RS17460, AC731_RS08210, AC731_RS11890, AC731_RS17835, AC731_RS14135, AC731_RS08490, AC731_RS08500, AC731_RS11805, AC731_RS16770, AC731_RS17095, AC731_RS11785, AC731_RS11865, AC731_RS17125, AC731_RS08530, AC731_RS17115, AC731_RS08115, AC731_RS08475, AC731_RS17425, AC731_RS08310, AC731_RS03960, AC731_RS17400, AC731_RS16765, AC731_RS17845

Subsystem: Valine, leucine and isoleucine degradation